Arginine and proline metabolism in an organism or community that the file does not name
Subsystem of 1496.2746.PATRIC.KEGGprot.bhi (csbl/cdifficile_diet_interactions), a genome-scale metabolic model of an organism or community that the file does not name. It holds 23 reactions and 44 genes.
The model file names no subsystems; reactions are grouped by the subsystem or pathway that their identifiers have in BiGG, VMH, KEGG or MetaCyc, so a group may be only a fragment of its pathway.
Identifiers like ndp:E2C04_14660 are KEGG genes, often of other species, which seem to stand in for this genome's matching genes.

1. Urea-1-carboxylate amidohydrolase, EC 3.5.1.54
   Allophanate + H2O + 3 H+ → 2 CO2 + 2 NH3  (cytosol)
   Genes: ndp:E2C04_14660 or rle:pRL100433

2. 5-Aminopentanoate:lipoate oxidoreductase (cyclizing), EC 1.21.4.1
   (R)-Lipoic acid + 5-Aminopentanoate ⇌ D-Proline + Dihydrolipoate  (cytosol)
   Genes: cdc:CD196_0399 or aft:BBF96_15365 or ccha:ELD05_12230 or toc:Toce_1679 or toc:Toce_1683 or cdf:CD630_32410 or deu:DBW_0111 or btp:D805_1400 or cdf:CD630_32440

3. 4-Guanidinobutanamide amidohydrolase, EC 3.5.1.4
   4-Guanidinobutanamide + H2O → 4-Guanidinobutanoate + NH3  (cytosol)
   Genes: fbt:D770_25305 or lagg:B0E33_10030

4. Agmatinase, EC 3.5.3.11
   Agmatine + H2O → Urea + Putrescine  (cytosol)
   Genes: cdf:CD630_08910

5. Acetyl-Coa:Putrescine N-Acetyltransferase, EC 2.3.1.57
   Putrescine + Acetyl-CoA → N-Acetylputrescine + CoA + H+  (cytosol)
   Genes: cdc:CD196_1072 or bmyc:DJ92_5606 or fno:Fnod_1206 or erd:G7062_03840 or cbe:Cbei_0012

6. Atp:L-Arginine Nomega-Phosphotransferase, EC 2.7.3.3
   L-Arginine + ATP ⇌ Phosphoarginine + ADP + H+  (cytosol)
   Genes: nsa:Nitsa_0767

7. rxn05124, EC 1.4.3.-, 1.4.3.M3
   gamma-L-Glutamylputrescine + H2O + O2 → gamma-glutamyl-gamma-butyraldehyde + NH3 + H2O2  (cytosol)
   Genes: bcoh:BC6307_06830 or btt:HD73_0482

8. L-erythro-4-Hydroxyglutamate:2-oxoglutarate aminotransferase, EC 2.6.1.1, 2.6.1.23
   (2S,4R)-2-amino-4-hydroxypentanedioate + 2-Oxoglutarate ⇌ (2R)-2-hydroxy-4-oxopentanedioate + L-Glutamate  (cytosol)
   Genes: cdf:CD630_01070 or pdc:CDIF630_03092 or cdf:CD630_13390

9. Amino-Acid N-Acetyltransferase, EC 2.3.1.1
   Acetyl-CoA + L-Glutamate → N-Acetyl-L-glutamate + CoA + H+  (cytosol)
   Genes: dsy:DSY1415 or csr:Cspa_c42080 or cdc:CD196_1903 or mfz:AOB57_009545

10. 2-N-acetyl-L-ornithine:L-glutamate N-acetyltransferase, EC 2.3.1.35
   N-Acetylornithine + L-Glutamate ⇌ Ornithine + N-Acetyl-L-glutamate  (cytosol)
   Genes: cdc:CD196_1903

11. Carbamoyl-phosphate:L-ornithine carbamoyltransferase, EC 2.1.3.3
   Ornithine + Carbamoylphosphate → Citrulline + Phosphate + H+  (cytosol)
   Genes: cdc:CD196_1900 or csci:HDCHBGLK_00892

12. N-acetyl-L-citrulline amidohydrolase, EC 3.5.1.16
   N-Acetyl-L-citrulline + H2O ⇌ Acetate + Citrulline  (cytosol)
   Genes: cdc:CD196_0319

13. 2-N-acetyl-L-ornithine amidohydrolase, EC 3.5.1.14, 3.5.1.16
   H2O + N-Acetylornithine ⇌ Acetate + Ornithine  (cytosol)
   Genes: cdc:CD196_0319

14. Ornithine Decarboxylase, EC 4.1.1.17
   Ornithine + H+ → CO2 + Putrescine  (cytosol)
   Genes: nsh:GXM_10276

15. L-Ornithine Ammonia-Lyase (Cyclizing; L-Proline-Forming), EC 4.3.1.12
   Ornithine → L-Proline + NH3  (cytosol)
   Genes: cdc:CD196_0484

16. 1-pyrroline-5-carboxylate reductase, EC 1.5.1.2
   NADP + L-Proline ⇌ NADPH + 1-Pyrroline-5-carboxylate + 2 H+  (cytosol)
   Genes: tphg:FUT81_06700 or cdc:CD196_3096 or cdc:CD196_1368 or fpla:A4U99_07255

17. 1-pyrroline-5-carboxylate reductase, EC 1.5.1.2
   NAD + L-Proline ⇌ NADH + 2 H+ + 1-Pyrroline-5-carboxylate  (cytosol)
   Genes: tphg:FUT81_06700 or cdc:CD196_3096 or cdc:CD196_1368 or fpla:A4U99_07255

18. Proline Racemase, EC 5.1.1.4
   L-Proline → D-Proline  (cytosol)
   Genes: apra:G3A50_21160 or cdf:CD630_32370

19. N4-Acetylaminobutanal:NAD+ oxidoreductase, EC 1.2.1.3
   N4-Acetylaminobutanal + H2O + NAD ⇌ 4-Acetamidobutanoate + NADH + 2 H+  (cytosol)
   Genes: cdc:CD196_2070

20. 4-Aminobutyraldehyde:NAD+ oxidoreductase, EC 1.2.1.3
   4-Aminobutanal + H2O + NADP ⇌ GABA + NADPH + 2 H+  (cytosol)
   Genes: cdc:CD196_2070

21. Creatinine iminohydrolase, EC 3.5.4.1, 3.5.4.21
   Creatinine + H2O + H+ ⇌ N-Methylhydantoin + NH3  (cytosol)
   Genes: loki:Lokiarch_40350

22. N-Methylimidazolidine-2,4-dione amidohydrolase (ATP-hydrolysing), EC 3.5.2.14
   2 H2O + ATP + N-Methylhydantoin → N-Carbamoylsarcosine + ADP + Phosphate + 2 H+  (cytosol)
   Genes: erf:FIU90_14340

23. Creatinine amidohydrolase, EC 3.5.2.10
   Creatinine + H2O ⇌ Creatine  (cytosol)
   Genes: crs:FQB35_12790